A KEGG organism pathway
Organism: Amycolatopsis mediterranei U32 (Prokaryotes > Bacteria > Actinomycetota > Amycolatopsis)
Projected from a reference pathway through KEGG orthologs, so not all of it need apply to this organism.

Reactions
* 2-Hydroxy-2,4-pentadienoate => 4-Hydroxy-2-oxopentanoate. 2-Hydroxy-2,4-pentadienoate + H2O <=> 4-Hydroxy-2-oxopentanoate (R02601, EC 4.2.1.80). Catalysed by 2-keto-4-pentenoate hydratase: AMED_8623.
* 4-Hydroxy-2-oxopentanoate => Pyruvate + Acetaldehyde. Acetaldehyde + Pyruvate <=> 4-Hydroxy-2-oxopentanoate (R00750, EC 4.1.3.39). Catalysed by 4-hydroxy 2-oxovalerate aldolase: mhpE (AMED_4220).
* Acetaldehyde => Acetyl-CoA. Acetaldehyde + CoA + NAD+ <=> Acetyl-CoA + NADH + H+ (R00228, EC 1.2.1.10). Catalysed by acetaldehyde dehydrogenase: mhpF (AMED_4219).
* 2-Hydroxymuconate <=> gamma-Oxalocrotonate (R03966, EC 5.3.2.6). Catalysed by 4-oxalocrotonate tautomerase: AMED_8858.
* gamma-Oxalocrotonate => 2-Hydroxy-2,4-pentadienoate. gamma-Oxalocrotonate <=> 2-Hydroxy-2,4-pentadienoate + CO2 (R02602, EC 4.1.1.77). Catalysed by 2-oxo-3-hexenedioate decarboxylase: AMED_8622.

Compounds on the reference map, across all species
Pyruvate; Acetyl-CoA; Acetaldehyde; Catechol; Anthranilate; Benzoate; 2-Hydroxy-2,4-pentadienoate; Salicylate; 2-Hydroxy-6-oxo-6-phenylhexa-2,4-dienoate; 4-Chlorobenzoate; 2-Hydroxymuconate; Biphenyl-2,3-diol; 4-Chlorophenylacetate; gamma-Oxalocrotonate; 2,2',3-Trihydroxybiphenyl; 4-Hydroxy-2-oxopentanoate; 1,1-Dichloro-2,2-bis(4-chlorophenyl)ethylene; DDT; 4-Chlorobiphenyl; cis-2,3-Dihydro-2,3-dihydroxy-4'-chlorobiphenyl; 2,3-Dihydroxy-4'-chlorobiphenyl; 2-Hydroxy-6-oxo-6-(4'-chlorophenyl)-hexa-2,4-dienoate; Biphenyl; cis-2,3-Dihydro-2,3-dihydroxybiphenyl; 1,1-Dichloro-2-(dihydroxy-4'-chlorophenyl)-2-(4'-chlorophenyl)ethylene; 6-Oxo-2-hydroxy-7-(4'-chlorophenyl)-3,8,8-trichloroocta-2E,4E,7E-trienoate; 2-(4'-Chlorophenyl)-3,3-dichloropropenoate; 2,3,7,8-Tetrachlorodibenzodioxin; Dibenzofuran; 2-Hydroxy-6-oxo-6-(2-hydroxyphenyl)-hexa-2,4-dienoate; Dibenzo-p-dioxin; 2,2',3-Trihydroxydiphenylether; 2-Hydroxy-6-oxo-6-(2-hydroxyphenoxy)-hexa-2,4-dienoate; Carbazole; 2'-Aminobiphenyl-2,3-diol; 2-Hydroxy-6-oxo-(2'-aminophenyl)-hexa-2,4-dienoate; 3,4,3',4'-Tetrachlorobiphenyl; 2-Hydroxy-3-chloropenta-2,4-dienoate; 3,3',4,4',5-Pentachlorobiphenyl; 1,2,3,7,8-Pentachlorodibenzodioxin; 1,2,3,4,7,8-Hexachlorodibenzodioxin; 1,2,3,6,7,8-Hexachlorodibenzodioxin; 1,2,3,7,8,9-Hexachlorodibenzodioxin; 1,2,3,4,6,7,8-Heptachlorodibenzodioxin; 2,3,7,8-Tetrachlorodibenzofuran; 1,2,3,7,8-Pentachlorodibenzofuran; 2,3,4,7,8-Pentachlorodibenzofuran; 1,2,3,4,7,8-Hexachlorodibenzofuran; 1,2,3,7,8,9-Hexachlorodibenzofuran; 1,2,3,6,7,8-Hexachlorodibenzofuran; 2,3,4,6,7,8-Hexachlorodibenzofuran; 1,2,3,4,6,7,8-Heptachlorodibenzofuran; 1,2,3,4,7,8,9-Heptachlorodibenzofuran; 1,2,3,4,6,7,8,9-Octachlorodibenzofuran; 3,4,4',5-Tetrachlorobiphenyl; 3,4,5,3',4',5'-Hexachlorobiphenyl; 2,3,4,3',4'-Pentachlorobiphenyl; 2,3,4,4',5-Pentachlorobiphenyl; 2,3',4,4',5-Pentachlorobiphenyl; 2,3',4,4',5'-Pentachlorobiphenyl; 2,3,3',4,4',5-Hexachlorobiphenyl; 2,3,3',4,4',5'-Hexachlorobiphenyl; 2,3',4,4',5,5'-Hexachlorobiphenyl; 2,3,3',4,4',5,5'-Heptachlorobiphenyl; 1,2,3,4,6,7,8,9-Octachlorodibenzo-p-dioxin; cis-3-[2,2-Dichloro-1-(4-chlorophenyl)vinyl]-6-chlorocyclohexa-3,5-diene-1,2-diol

Name of this pathway: Dioxin degradation - Amycolatopsis mediterranei U32
KEGG pathway amd00621
Class: Metabolism > Xenobiotics biodegradation and metabolism

Dioxins and dioxin-like compounds, including PCDDs, PCDFs and PCBs, are persistent organic pollutants (POPs) that are resistant to environmental degradation. However, POPs can be degraded by certain microorganisms with acquisition of a novel set of enzymes, such as biphenyl degradation by Paraburkholderia xenovorans LB400 involving four novel enzymes encoded in operon-like structures. DDT, another POP, and carbazol are also known to be degraded in similar pathways.

Related pathways
* Citrate cycle (TCA cycle); Tyrosine metabolism; Benzoate degradation; Fluorobenzoate degradation; Pyruvate metabolism; Aminobenzoate degradation
